Histidine metabolism in an organism or community that the file does not name
Subsystem of ModelinRefCondition_4r5au (SystemsBioinformatics/cbmpy), a genome-scale metabolic model of an organism or community that the file does not name. It holds 10 reactions.
The model file names no subsystems; reactions are grouped by the subsystem or pathway that their identifiers have in BiGG, VMH, KEGG or MetaCyc, so a group may be only a fragment of its pathway.

- NAD+ + H2O + Imidazole-4-acetaldehyde → 2 H+ + NADH + Imidazole-4-acetate in the cytosol. Imidazole acetaldeyde dehydrogenase (EC 1.2.1.3), no gene assigned.
- ATP + alpha-D-Ribose 5-phosphate ⇌ H+ + AMP + 5-Phospho-alpha-D-ribose 1-diphosphate in the cytosol. phosphoribosylpyrophosphate synthetase (EC 2.7.6.1), no gene assigned.
- ATP + 5-Phospho-alpha-D-ribose 1-diphosphate → Diphosphate + 1-(5-Phosphoribosyl)-ATP in the cytosol. ATP phosphoribosyltransferase (EC 2.4.2.17), no gene assigned.
- H2O + 1-(5-Phosphoribosyl)-ATP → H+ + Diphosphate + 1-(5-Phosphoribosyl)-AMP in the cytosol. phosphoribosyl-ATP pyrophosphatase (EC 3.6.1.31), no gene assigned.
- H2O + 1-(5-Phosphoribosyl)-AMP → 1-(5-Phosphoribosyl)-5-[(5-phosphoribosylamino)methylideneamino]imidazole-4-carboxamide in the cytosol. phosphoribosyl-AMP cyclohydrolase (EC 3.5.4.19), no gene assigned.
- L-Glutamine + 5-[(5-phospho-1-deoxyribulos-1-ylamino)methylideneamino]-1-(5-phosphoribosyl)imidazole-4-carboxamide → H+ + L-Glutamate + 5-Amino-1-(5-Phospho-D-ribosyl)imidazole-4-carboxamide + D-erythro-1-(Imidazol-4-yl)glycerol 3-phosphate in the cytosol. Imidazole-glycerol-3-phosphate synthase (EC 2.4.2.-, 4.1.3.-, 4.3.2.), no gene assigned.
- D-erythro-1-(Imidazol-4-yl)glycerol 3-phosphate → H2O + 3-(Imidazol-4-yl)-2-oxopropyl phosphate in the cytosol. imidazoleglycerol-phosphate dehydratase (EC 4.2.1.19), no gene assigned.
- L-Glutamate + 3-(Imidazol-4-yl)-2-oxopropyl phosphate → 2-Oxoglutarate + L-Histidinol phosphate in the cytosol. histidinol-phosphate transaminase (EC 2.6.1.9), no gene assigned.
- H2O + L-Histidinol phosphate → Phosphate + L-Histidinol in the cytosol. histidinol-phosphatase (EC 3.1.3.15), no gene assigned.
- 2 NAD+ + H2O + L-Histidinol → 3 H+ + 2 NADH + L-Histidine in the cytosol. histidinol dehydrogenase (EC 1.1.1.23), no gene assigned.